Cardiolipin Biosynthesis CL(15:0/17:0/i-18:0/i-18:0) (SMP0205078)

Organism: Homo sapiens
Category: Metabolite Pathway / Metabolic

Description
Cardiolipin (CL) is an important component of the inner mitochondrial membrane where it constitutes about 20% of the total lipid composition. It is essential for the optimal function of numerous enzymes that are involved in mitochondrial energy metabolism (Wikipedia). Cardiolipin biosynthesis occurs mainly in the mitochondria, but there also exists an alternative synthesis route for CDP-diacylglycerol that takes place in the endoplasmic reticulum. This second route may supplement this pathway. All membrane-localized enzymes are coloured dark green in the image. First, dihydroxyacetone phosphate (or glycerone phosphate) from glycolysis is used by the cytosolic enzyme glycerol-3-phosphate dehydrogenase [NAD(+)] to synthesize sn-glycerol 3-phosphate. Second, the mitochondrial outer membrane enzyme glycerol-3-phosphate acyltransferase esterifies an acyl-group to the sn-1 position of sn-glycerol 3-phosphate to form 1-acyl-sn-glycerol 3-phosphate (lysophosphatidic acid or LPA). Third, the enzyme 1-acyl-sn-glycerol-3-phosphate acyltransferase converts LPA into phosphatidic acid (PA or 1,2-diacyl-sn-glycerol 3-phosphate) by esterifying an acyl-group to the sn-2 position of the glycerol backbone. PA is then transferred to the inner mitochondrial membrane to continue cardiolipin synthesis. Fourth, magnesium-dependent phosphatidate cytidylyltransferase catalyzes the conversion of PA into CDP-diacylglycerol. Fifth, CDP-diacylglycerol--glycerol-3-phosphate 3-phosphatidyltransferase synthesizes phosphatidylglycerophosphate (PGP). Sixth, phosphatidylglycerophosphatase and protein-tyrosine phosphatase dephosphorylates PGP to form phosphatidylglycerol (PG). Last, cardiolipin synthase catalyzes the synthesis of cardiolipin by transferring a phosphatidyl group from a second CDP-diacylglycerol to PG. It requires a divalent metal cation cofactor.

Proteins
Glycerol-3-phosphate dehydrogenase [NAD(+)], cytoplasmic (GPD1, P21695); 1-Acyl-sn-glycerol-3-phosphate acyltransferase epsilon (AGPAT5, Q9NUQ2); Phosphatidate cytidylyltransferase 2 (CDS2, O95674); CDP-diacylglycerol--glycerol-3-phosphate 3-phosphatidyltransferase, mitochondrial (PGS1, Q32NB8); Phosphatidylglycerophosphatase and protein-tyrosine phosphatase 1 (PTPMT1, Q8WUK0); Cardiolipin synthase (CRLS1, Q9UJA2); Glycerol-3-phosphate acyltransferase

Genes in the diagram
GPAM

Metabolites
CDP-DG(i-18:0/i-18:0); Coenzyme A; Cytidine monophosphate; Cytidine triphosphate; Dihydroxyacetone phosphate; Glycerol 3-phosphate; Heptadecanoyl-CoA; Hydrogen Ion; LysoPA(15:0/0:0); NAD; NADH; Pentadecanoyl-CoA; PG(16:0/16:0); Phosphate; Pyrophosphate; Water

Reactions among these elements
1. Dihydroxyacetone phosphate + NADH => Glycerol 3-phosphate + NAD; catalysed by Glycerol-3-phosphate dehydrogenase [NAD(+)], cytoplasmic (GPD1)
2. Pentadecanoyl-CoA + Glycerol 3-phosphate => Coenzyme A + LysoPA(15:0/0:0); catalysed by Glycerol-3-phosphate acyltransferase (GPAM), glycerol-3-phosphate acyltransferase

References
PMID 16678169, PMID 21173190, PMID 22409430, PMID 18238778, PMID 16460752, PMID 24549054, PMID 7772607, PMID 14702039, PMID 17974005